AGORA2 Staphylococcus aureus ST228 10388: Nucleotide interconversion
Organism: Staphylococcus aureus ST228 10388
67 reactions and 30 genes.

reaction | equation | compartment | EC | gene rule | PMID
23PDE2: 2,3-Cyclic UMP 3-nucleotidohydrolase | 2,3-cyclic UMP(1-) + Water → 3-UMP(2-) + proton | cytosol | 3.1.4.16 | Staphylococcus_aureus_ST228_10388__.RAST.CDS.886 or Staphylococcus_aureus_ST228_10388__.RAST.CDS.115 | -
23PDE4: 2,3-Cyclic CMP 3-nucleotidohydrolase | 2,3-Cyclic CMP + Water → 3-cmp + proton | cytosol | 3.1.4.16 | Staphylococcus_aureus_ST228_10388__.RAST.CDS.115 or Staphylococcus_aureus_ST228_10388__.RAST.CDS.886 | -
23PDE7: 2,3-Cyclic AMP 3-nucleotidohydrolase | 2,3-Cyclic AMP + Water → 3-AMP(2-) + proton | cytosol | 3.1.4.16 | Staphylococcus_aureus_ST228_10388__.RAST.CDS.886 or Staphylococcus_aureus_ST228_10388__.RAST.CDS.115 | -
23PDE9: 2,3-Cyclic GMP 3-nucleotidohydrolase | 2,3-Cyclic GMP + Water → 3-GMP + proton | cytosol | 3.1.4.16 | Staphylococcus_aureus_ST228_10388__.RAST.CDS.115 or Staphylococcus_aureus_ST228_10388__.RAST.CDS.886 | -
ADK1: Adenylate Kinase | AMP + ATP ⇌ 2 ADP | cytosol | 2.7.4.3 | 1075076.3.2068_17.peg | -
ADK2: adenylate kinase (Inorganic triphosphate) | AMP + triphosphate(5-) ⇌ ADP + Diphosphate | cytosol | 2.7.4.3 | Staphylococcus_aureus_ST228_10388__.RAST.CDS.2073 | -
ADK3: Adentylate Kinase (GTP) | AMP + GTP ⇌ ADP + GDP | cytosol | 2.7.4.10, 2.7.4.4 | 1075076.3.2068_17.peg | -
ADNCYC: Adenylate Cyclase | ATP → 3,5-cyclic AMP(1-) + Diphosphate | cytosol | 4.6.1.1 | Staphylococcus_aureus_ST228_10388__.RAST.CDS.865 or Staphylococcus_aureus_ST228_10388__.RAST.CDS.865 | -
ADPRDP: ADPribose Diphosphatase | ADPribose + Water → AMP + 2 proton + alpha-D-Ribose 5-phosphate | cytosol | 3.6.1.13 | Staphylococcus_aureus_ST228_10388__.RAST.CDS.1366 | -
BPNT: 3, 5-Bisphosphate Nucleotidase | Water + adenosine 3,5-bismonophosphate(4-) → AMP + hydrogenphosphate | cytosol | 3.1.3.7, 3.1.3.97 | - | -
CYTDK1: ATPcytidine 5-Phosphotransferase | ATP + Cytidine → ADP + CMP + proton | cytosol | 2.7.1.213, 2.7.1.48 | Staphylococcus_aureus_ST228_10388__.RAST.CDS.1478 | -
CYTDK2: cytidine kinase (GTP) | Cytidine + GTP → CMP + GDP + proton | cytosol | 2.7.1.213, 2.7.1.48 | Staphylococcus_aureus_ST228_10388__.RAST.CDS.1478 | -
CYTK1: Cytidylate Kinase (CMP) | ATP + CMP ⇌ ADP + CDP | cytosol | 2.7.4.14, 2.7.4.25 | Staphylococcus_aureus_ST228_10388__.RAST.CDS.1342 | -
ADK5: adenylate kinase (CTP) | AMP + CTP ⇌ ADP + CDP | cytosol | - | 1075076.3.2068_17.peg | -
NDPK3: Nucleoside-Diphosphate Kinase (ATP:CDP) | ATP + CDP ⇌ ADP + CTP | cytosol | 2.7.4.6 | Staphylococcus_aureus_ST228_10388__.RAST.CDS.1334 | -
RNTR3: ribonucleoside-triphosphate reductase (CTP) | CTP + Reduced thioredoxin → dCTP + Water + Oxidized thioredoxin | cytosol | 1.17.4.2 | Staphylococcus_aureus_ST228_10388__.RAST.CDS.2469 | -
ADK8: adenylate kinase (dCTP) | AMP + dCTP ⇌ ADP + dCDP | cytosol | - | 1075076.3.2068_17.peg | -
CYTK2: Cytidylate Kinase (dCMP) | ATP + dCMP ⇌ ADP + dCDP | cytosol | 2.7.4.13, 2.7.4.14, 2.7.4.25 | Staphylococcus_aureus_ST228_10388__.RAST.CDS.1342 | -
NDPK7: Nucleoside-Diphosphate Kinase (ATP:dCDP) | ATP + dCDP ⇌ ADP + dCTP | cytosol | 2.7.4.6 | Staphylococcus_aureus_ST228_10388__.RAST.CDS.1334 | -
RNDR3: Ribonucleoside-Diphosphate Reductase (CDP) | CDP + Reduced thioredoxin → dCDP + Water + Oxidized thioredoxin | cytosol | 1.17.4.1 | Staphylococcus_aureus_ST228_10388__.RAST.CDS.676 and Staphylococcus_aureus_ST228_10388__.RAST.CDS.677 and Staphylococcus_aureus_ST228_10388__.RAST.CDS.678 | -
DURIK1: Deoxyuridine Kinase (ATP:Deoxyuridine) | ATP + Deoxyuridine → ADP + dUMP + proton | cytosol | 2.7.1.145, 2.7.1.21 | Staphylococcus_aureus_ST228_10388__.RAST.CDS.1957 | -
TMDS: Thymidylate Synthase | dUMP + 5,10-Methylenetetrahydrofolate → 7,8-Dihydrofolate + dTMP | cytosol | 2.1.1.45 | 1075076.3.1291_20.peg | -
DTMPK: DTMP Kinase | ATP + dTMP → ADP + dTDP | cytosol | 2.7.4.12, 2.7.4.13, 2.7.4.9 | Staphylococcus_aureus_ST228_10388__.RAST.CDS.429 | -
ADK10: adenylate kinase (dTTP) | AMP + dTTP ⇌ ADP + dTDP | cytosol | - | 1075076.3.2068_17.peg | -
NDPK4: Nucleoside-Diphosphate Kinase (ATP:dTDP) | ATP + dTDP ⇌ ADP + dTTP | cytosol | 2.7.4.6 | Staphylococcus_aureus_ST228_10388__.RAST.CDS.1334 | -
DURIPP: Deoxyuridine Phosphorylase | Deoxyuridine + hydrogenphosphate ⇌ 2-Deoxy-D-ribose 1-phosphate + uracil | cytosol | 2.4.2.1, 2.4.2.2, 2.4.2.3, 2.4.2.4 | (Staphylococcus_aureus_ST228_10388__.RAST.CDS.106 or Staphylococcus_aureus_ST228_10388__.RAST.CDS.1976) or Staphylococcus_aureus_ST228_10388__.RAST.CDS.1974 | -
INSH: Inosine hydrolase | Water + Inosine → Hypoxanthine + D-ribose | cytosol | 3.2.2.8 | Staphylococcus_aureus_ST228_10388__.RAST.CDS.213 | -
NDPK1: Nucleoside-Diphosphate Kinase (ATP:GDP) | ATP + GDP ⇌ ADP + GTP | cytosol | 2.7.4.6 | Staphylococcus_aureus_ST228_10388__.RAST.CDS.1334 | -
NDPK2: Nucleoside-Diphosphate Kinase (ATP:UDP) | ATP + UDP ⇌ ADP + UTP | cytosol | 2.7.4.6 | 1075076.3.1330_16.peg | -
CTPS1: CTP Synthase (NH3) | ATP + Ammonium + UTP → ADP + CTP + 2 proton + hydrogenphosphate | cytosol | 6.3.4.2 | Staphylococcus_aureus_ST228_10388__.RAST.CDS.1965 | -
CYTDK4: UTPcytidine 5-phosphotransferase | Cytidine + UTP → CMP + proton + UDP | cytosol | 2.7.1.48 | Staphylococcus_aureus_ST228_10388__.RAST.CDS.1478 | -
RNTR4: ribonucleoside-triphosphate reductase (UTP) | Reduced thioredoxin + UTP → dUTP + Water + Oxidized thioredoxin | cytosol | 1.17.4.2 | Staphylococcus_aureus_ST228_10388__.RAST.CDS.2469 | -
ADK11: adenylate kinase (dUTP) | AMP + dUTP ⇌ ADP + dUDP | cytosol | - | 1075076.3.2068_17.peg | -
NDPK6: Nucleoside-Diphosphate Kinase (ATP:dUDP) | ATP + dUDP ⇌ ADP + dUTP | cytosol | 2.7.4.6 | Staphylococcus_aureus_ST228_10388__.RAST.CDS.1334 | -
UTPATPT: Uridine triphosphate:AMP phosphotransferase | AMP + UTP ⇌ ADP + UDP | cytosol | 2.7.4.10 | 1075076.3.2068_17.peg | -
NTD7: 5-Nucleotidase (AMP) | AMP + Water → Adenosine + hydrogenphosphate | cytosol | 3.1.3.5 | Staphylococcus_aureus_ST228_10388__.RAST.CDS.23 | -
PUNP1: Purine-Nucleoside Phosphorylase (Adenosine) | Adenosine + hydrogenphosphate ⇌ Adenine + alpha-D-Ribose 1-phosphate | cytosol | 2.4.2.1 | Staphylococcus_aureus_ST228_10388__.RAST.CDS.106 or Staphylococcus_aureus_ST228_10388__.RAST.CDS.1976 | -
PUNP7: Purine-Nucleoside Phosphorylase (Xanthosine) | hydrogenphosphate + xanthosine ⇌ alpha-D-Ribose 1-phosphate + Xanthine | cytosol | 2.4.2.-, 2.4.2.1 | Staphylococcus_aureus_ST228_10388__.RAST.CDS.106 or Staphylococcus_aureus_ST228_10388__.RAST.CDS.1976 | -
RNDR1: Ribonucleoside-Diphosphate Reductase (ADP) | ADP + Reduced thioredoxin → dADP + Water + Oxidized thioredoxin | cytosol | 1.17.4.1 | Staphylococcus_aureus_ST228_10388__.RAST.CDS.676 and Staphylococcus_aureus_ST228_10388__.RAST.CDS.677 and Staphylococcus_aureus_ST228_10388__.RAST.CDS.678 | -
ADK7: adenylate kinase (dATP) | AMP + dATP ⇌ ADP + dADP | cytosol | - | 1075076.3.2068_17.peg | -
GK2: guanylate kinase (GMPdATP) | dATP + GMP ⇌ dADP + GDP | cytosol | 2.7.4.8 | Staphylococcus_aureus_ST228_10388__.RAST.CDS.1074 | -
NDPK8: Nucleoside-Diphosphate Kinase (ATP:dADP) | ATP + dADP ⇌ ADP + dATP | cytosol | 2.7.4.6 | Staphylococcus_aureus_ST228_10388__.RAST.CDS.1334 | -
r0345: ATP:AMP Phosphotransferase Ec:2.7.4.11 | ATP + dAMP(2-) ⇌ ADP + dADP | cytosol | 2.7.4.11 | Staphylococcus_aureus_ST228_10388__.RAST.CDS.2073 | -
RNDR2: Ribonucleoside-Diphosphate Reductase (GDP) | GDP + Reduced thioredoxin → dGDP + Water + Oxidized thioredoxin | cytosol | 1.17.4.1 | Staphylococcus_aureus_ST228_10388__.RAST.CDS.677 and Staphylococcus_aureus_ST228_10388__.RAST.CDS.678 and Staphylococcus_aureus_ST228_10388__.RAST.CDS.676 | -
ADK9: adenylate kinase (dGTP) | AMP + dGTP ⇌ ADP + dGDP | cytosol | - | 1075076.3.2068_17.peg | -
DGK1: Deoxyguanylate Kinase (dGMP:ATP) | ATP + dGMP ⇌ ADP + dGDP | cytosol | 2.7.4.12, 2.7.4.13, 2.7.4.8 | Staphylococcus_aureus_ST228_10388__.RAST.CDS.1074 | -
NDPK5: Nucleoside-Diphosphate Kinase (ATP:dGDP) | ATP + dGDP ⇌ ADP + dGTP | cytosol | 2.7.4.6 | Staphylococcus_aureus_ST228_10388__.RAST.CDS.1334 | -
RNDR4: Ribonucleoside-Diphosphate Reductase (UDP) | Reduced thioredoxin + UDP → dUDP + Water + Oxidized thioredoxin | cytosol | 1.17.4.1 | Staphylococcus_aureus_ST228_10388__.RAST.CDS.678 and Staphylococcus_aureus_ST228_10388__.RAST.CDS.677 and Staphylococcus_aureus_ST228_10388__.RAST.CDS.676 | -
RNTR1: ribonucleoside-triphosphate reductase (ATP) | ATP + Reduced thioredoxin → dATP + Water + Oxidized thioredoxin | cytosol | 1.17.4.2 | Staphylococcus_aureus_ST228_10388__.RAST.CDS.2469 | -
RNTR2: ribonucleoside-triphosphate reductase (GTP) | GTP + Reduced thioredoxin → dGTP + Water + Oxidized thioredoxin | cytosol | 1.17.4.2 | Staphylococcus_aureus_ST228_10388__.RAST.CDS.2469 | -
TMDK1: Thymidine Kinase (ATP:Thymidine) | ATP + Thymidine → ADP + dTMP + proton | cytosol | 2.7.1.145, 2.7.1.21 | Staphylococcus_aureus_ST228_10388__.RAST.CDS.1957 | -
URIDK1: uridylate kinase (UMP) | ATP + UMP → ADP + UDP | cytosol | 2.7.4.22 | - | -
ADSS: Adenylosuccinate Synthase | L-aspartate + GTP + IMP → N6-(1,2-Dicarboxyethyl)-AMP + GDP + 2 proton + hydrogenphosphate | cytosol | 6.3.4.4 | 1075076.3.17.peg | -
CYTDK3: ITPcytidine 5-phosphotransferase | Cytidine + ITP(3-) → CMP + proton + IDP(3-) | cytosol | 2.7.4.14 | Staphylococcus_aureus_ST228_10388__.RAST.CDS.1342 | -
NDPK9: Nucleoside-Diphosphate Kinase (ATP:IDP) | ATP + IDP(3-) ⇌ ADP + ITP(3-) | cytosol | 2.7.4.6 | Staphylococcus_aureus_ST228_10388__.RAST.CDS.1334 | -
DADNK: Deoxyadenosine Kinase | ATP + 2-deoxyadenosine → ADP + dAMP(2-) + proton | cytosol | 2.7.1.145, 2.7.1.74, 2.7.1.76 | (Staphylococcus_aureus_ST228_10388__.RAST.CDS.505 or Staphylococcus_aureus_ST228_10388__.RAST.CDS.504) and (Staphylococcus_aureus_ST228_10388__.RAST.CDS.505 or Staphylococcus_aureus_ST228_10388__.RAST.CDS.504) | -
NTD6: 5-Nucleotidase (dAMP) | dAMP(2-) + Water → 2-deoxyadenosine + hydrogenphosphate | cytosol | 3.1.3.5, 3.1.3.89 | Staphylococcus_aureus_ST228_10388__.RAST.CDS.23 | -
GK1: Guanylate Kinase (GMP:ATP) | ATP + GMP ⇌ ADP + GDP | cytosol | 2.7.4.8 | Staphylococcus_aureus_ST228_10388__.RAST.CDS.1074 | -
GMPR: GMP Reductase | GMP + 2 proton + Nicotinamide adenine dinucleotide phosphate - reduced → IMP + Nicotinamide adenine dinucleotide phosphate + Ammonium | cytosol | 1.7.1.7 | 1075076.3.1203.peg | -
IMPD: IMP Dehydrogenase | Water + IMP + Nicotinamide adenine dinucleotide → proton + Nicotinamide adenine dinucleotide - reduced + Xanthosine 5-phosphate | cytosol | 1.1.1.205 | 1075076.3.357_21.peg | -
GMPS2: GMP Synthase | ATP + L-glutamine + Water + Xanthosine 5-phosphate → AMP + L-glutamate + GMP + 2 proton + Diphosphate | cytosol | 6.3.5.2 | 1075076.3.356_17.peg | -
NTD9: 5-Nucleotidase (GMP) | GMP + Water → Guanosine + hydrogenphosphate | cytosol | 3.1.3.5 | Staphylococcus_aureus_ST228_10388__.RAST.CDS.23 | -
GNNUC: Guanosine ribohydrolase | Guanosine + Water → Guanine + D-ribose | cytosol | 3.2.2.1 | Staphylococcus_aureus_ST228_10388__.RAST.CDS.213 | -
NTD10: 5-Nucleotidase (XMP) | Water + Xanthosine 5-phosphate → hydrogenphosphate + xanthosine | cytosol | 3.1.3.5 | Staphylococcus_aureus_ST228_10388__.RAST.CDS.23 | -
XTSNH: Xanthosine hydrolase | Water + xanthosine → D-ribose + Xanthine | cytosol | 3.2.2.8 | Staphylococcus_aureus_ST228_10388__.RAST.CDS.213 | -
NTD8: 5-Nucleotidase (dGMP) | dGMP + Water → Deoxyguanosine + hydrogenphosphate | cytosol | 3.1.3.5, 3.1.3.89 | Staphylococcus_aureus_ST228_10388__.RAST.CDS.23 | -
r0456: ATP:Deoxyguanosine 5-Phosphotransferase | ATP + Deoxyguanosine → ADP + dGMP + proton | cytosol | 2.7.1.113 | (Staphylococcus_aureus_ST228_10388__.RAST.CDS.505 or Staphylococcus_aureus_ST228_10388__.RAST.CDS.504) and (Staphylococcus_aureus_ST228_10388__.RAST.CDS.504 or Staphylococcus_aureus_ST228_10388__.RAST.CDS.505) | -